L-lysine biosynthesis I in Enterobacter hormaechei
Subsystem of Enterobacter-Hormaechei (paromita98/RECONSTRUCTION-OF-GENOME-SCALE-METABOLIC-MODEL), a genome-scale metabolic model of Enterobacter hormaechei. It holds 10 reactions and 12 genes.

1. ATP:L-aspartate 4-phosphotransferase (rxn00337_c0), EC 2.7.2.4
   ATP + L-Aspartate <=> ADP + 4-Phospho-L-aspartate  (cytosol)
   Genes: NZ_CP035385_1_4709570_4707201 or NZ_CP035385_1_640589_643048

2. L-Aspartate-4-semialdehyde:NADP+ oxidoreductase (phosphorylating) (rxn01643_c0), EC 1.2.1.11
   Phosphate + NADP + L-Aspartate4-semialdehyde <=> H+ + NADPH + 4-Phospho-L-aspartate  (cytosol)
   Genes: NZ_CP035385_1_4462250_4461153

3. L-Aspartate-4-semialdehyde hydro-lyase (adding pyruvate and cyclizing) (rxn01644_c0), EC 4.3.3.7, 4.2.1.52
   Pyruvate + L-Aspartate4-semialdehyde => H2O + H+ + (2S,4S)-4-Hydroxy-2,3,4,5-tetrahydrodipicolinate  (cytosol)
   Genes: NZ_CP035385_1_3408685_3407810

4. 2,3,4,5-Tetrahydrodipicolinate:NAD+ oxidoreductase (rxn02928_c0), EC 1.17.1.8, 1.3.1.26
   H+ + NADH + (2S,4S)-4-Hydroxy-2,3,4,5-tetrahydrodipicolinate => H2O + NAD + tetrahydrodipicolinate  (cytosol)
   Genes: NZ_CP035385_1_664426_665226

5. Succinyl-CoA:2,3,4,5-tetrahydropyridine-2,6-dicarboxylate N-succinyltransferase (rxn03031_c0), EC 2.3.1.117
   H2O + Succinyl-CoA + tetrahydrodipicolinate => CoA + N-Succinyl-L-2-amino-6-oxopimelate  (cytosol)
   Genes: NZ_CP035385_1_812254_811433

6. N-Succinyl-L-2,6-diaminoheptanedioate:2-oxoglutarate amino-transferase (rxn03087_c0), EC 2.6.1.17
   2-Oxoglutarate + N-Succinyl-L-2,6-diaminopimelate <=> L-Glutamate + N-Succinyl-L-2-amino-6-oxopimelate  (cytosol)
   Genes: NZ_CP035385_1_1915147_1916337 or NZ_CP035385_1_4141142_4142464 or NZ_CP035385_1_4396953_4395748 or NZ_CP035385_1_4484783_4483524

7. 2,3,4,5-Tetrahydrodipicolinate:NADP+ oxidoreductase (rxn02929_c0), EC 1.17.1.8, 1.3.1.26
   H+ + NADPH + (2S,4S)-4-Hydroxy-2,3,4,5-tetrahydrodipicolinate => H2O + NADP + tetrahydrodipicolinate  (cytosol)
   Genes: NZ_CP035385_1_664426_665226

8. N-Succinyl-LL-2,6-diaminoheptanedioate amidohydrolase (rxn01973_c0), EC 3.5.1.18
   H2O + N-Succinyl-L-2,6-diaminopimelate => Succinate + LL-2,6-Diaminopimelate  (cytosol)
   Genes: NZ_CP035385_1_3400841_3401965

9. LL-2,6-Diaminoheptanedioate 2-epimerase (rxn01974_c0), EC 5.1.1.7
   LL-2,6-Diaminopimelate <=> meso-2,6-Diaminopimelate  (cytosol)
   Genes: NZ_CP035385_1_188640_189461

10. meso-2,6-diaminoheptanedioate carboxy-lyase (L-lysine-forming) (rxn00313_c0), EC 4.1.1.20
   H+ + meso-2,6-Diaminopimelate => CO2 + L-Lysine  (cytosol)

Genes: NZ_CP035385_1_4709570_4707201, NZ_CP035385_1_640589_643048, NZ_CP035385_1_4462250_4461153, NZ_CP035385_1_3408685_3407810, NZ_CP035385_1_3400841_3401965, NZ_CP035385_1_188640_189461, NZ_CP035385_1_664426_665226, NZ_CP035385_1_812254_811433, NZ_CP035385_1_1915147_1916337, NZ_CP035385_1_4141142_4142464, NZ_CP035385_1_4396953_4395748, NZ_CP035385_1_4484783_4483524